A KEGG organism pathway
Organism: Cereibacter sphaeroides ATCC 17025 (Prokaryotes > Bacteria > Alphaproteobacteria > Cereibacter)
Genes are placed on KEGG's reference pathway by orthology. The organism may not use every step.

Reaction sequence 1
1) Acetyl-[acyl-carrier protein] + Malonyl-[acyl-carrier protein] => Acetoacetyl-[acp]. Acetyl-[acyl-carrier protein] + Malonyl-[acyl-carrier protein] <=> Acetoacetyl-[acp] + CO2 + Acyl-carrier protein (R04355, EC 2.3.1.179, 2.3.1.41). Catalysed by 3-oxoacyl-[acyl-carrier-protein] synthase I: Rsph17025_3935; 3-oxoacyl-[acyl-carrier-protein] synthase II: Rsph17025_1071.
2) Acetoacetyl-[acp] <=> (3R)-3-Hydroxybutanoyl-[acyl-carrier protein]. (3R)-3-Hydroxybutanoyl-[acyl-carrier protein] + NADP+ <=> Acetoacetyl-[acp] + NADPH + H+ (R04533, EC 1.1.1.100). Catalysed by 3-oxoacyl-[acyl-carrier protein] reductase: Rsph17025_1985, Rsph17025_3894, Rsph17025_2057, Rsph17025_1069.
3) (3R)-3-Hydroxybutanoyl-[acyl-carrier protein] <=> But-2-enoyl-[acyl-carrier protein]. (3R)-3-Hydroxybutanoyl-[acyl-carrier protein] <=> But-2-enoyl-[acyl-carrier protein] + H2O (R04428, EC 4.2.1.59). Catalysed by 3-hydroxyacyl-[acyl-carrier protein] dehydratase / trans-2-decenoyl-[acyl-carrier protein] isomerase: Rsph17025_3936; 3-hydroxyacyl-[acyl-carrier-protein] dehydratase: Rsph17025_2144.
4) But-2-enoyl-[acyl-carrier protein] <=> Butyryl-[acp]. Butyryl-[acp] + NAD+ <=> But-2-enoyl-[acyl-carrier protein] + NADH + H+ (R04429, EC 1.3.1.9). Catalysed by enoyl-[acyl-carrier protein] reductase I: Rsph17025_1051, Rsph17025_3934, Rsph17025_2694. Alternatively: Butyryl-[acp] + NADP+ <=> But-2-enoyl-[acyl-carrier protein] + NADPH + H+ (R04430, EC 1.3.1.10). Catalysed by enoyl-[acyl-carrier protein] reductase I: Rsph17025_1051, Rsph17025_3934, Rsph17025_2694.
5) Butyryl-[acp] + Malonyl-[acyl-carrier protein] => 3-Oxohexanoyl-[acp]. Butyryl-[acp] + Malonyl-[acyl-carrier protein] <=> 3-Oxohexanoyl-[acp] + CO2 + Acyl-carrier protein (R04952, EC 2.3.1.179, 2.3.1.41). Catalysed by 3-oxoacyl-[acyl-carrier-protein] synthase I: Rsph17025_3935; 3-oxoacyl-[acyl-carrier-protein] synthase II: Rsph17025_1071.
6) 3-Oxohexanoyl-[acp] <=> (3R)-3-Hydroxyhexanoyl-[acyl-carrier protein]. (3R)-3-Hydroxyhexanoyl-[acyl-carrier protein] + NADP+ <=> 3-Oxohexanoyl-[acp] + NADPH + H+ (R04953, EC 1.1.1.100). Catalysed by 3-oxoacyl-[acyl-carrier protein] reductase: Rsph17025_1985, Rsph17025_3894, Rsph17025_2057, Rsph17025_1069.
7) (3R)-3-Hydroxyhexanoyl-[acyl-carrier protein] <=> trans-Hex-2-enoyl-[acp]. (3R)-3-Hydroxyhexanoyl-[acyl-carrier protein] <=> trans-Hex-2-enoyl-[acp] + H2O (R04954, EC 4.2.1.59). Catalysed by 3-hydroxyacyl-[acyl-carrier protein] dehydratase / trans-2-decenoyl-[acyl-carrier protein] isomerase: Rsph17025_3936; 3-hydroxyacyl-[acyl-carrier-protein] dehydratase: Rsph17025_2144.
8) trans-Hex-2-enoyl-[acp] <=> Hexanoyl-[acp]. Hexanoyl-[acp] + NAD+ <=> trans-Hex-2-enoyl-[acp] + NADH + H+ (R04955, EC 1.3.1.9). Catalysed by enoyl-[acyl-carrier protein] reductase I: Rsph17025_1051, Rsph17025_3934, Rsph17025_2694. Alternatively: Hexanoyl-[acp] + NADP+ <=> trans-Hex-2-enoyl-[acp] + NADPH + H+ (R04956, EC 1.3.1.10). Catalysed by enoyl-[acyl-carrier protein] reductase I: Rsph17025_1051, Rsph17025_3934, Rsph17025_2694.
9) Hexanoyl-[acp] + Malonyl-[acyl-carrier protein] => 3-Oxooctanoyl-[acp]. Hexanoyl-[acp] + Malonyl-[acyl-carrier protein] <=> 3-Oxooctanoyl-[acp] + CO2 + Acyl-carrier protein (R04957, EC 2.3.1.179, 2.3.1.41). Catalysed by 3-oxoacyl-[acyl-carrier-protein] synthase I: Rsph17025_3935; 3-oxoacyl-[acyl-carrier-protein] synthase II: Rsph17025_1071.
10) 3-Oxooctanoyl-[acp] <=> (3R)-3-Hydroxyoctanoyl-[acyl-carrier protein]. (3R)-3-Hydroxyoctanoyl-[acyl-carrier protein] + NADP+ <=> 3-Oxooctanoyl-[acp] + NADPH + H+ (R04536, EC 1.1.1.100). Catalysed by 3-oxoacyl-[acyl-carrier protein] reductase: Rsph17025_1985, Rsph17025_3894, Rsph17025_2057, Rsph17025_1069.
11) (3R)-3-Hydroxyoctanoyl-[acyl-carrier protein] <=> trans-Oct-2-enoyl-[acp]. (3R)-3-Hydroxyoctanoyl-[acyl-carrier protein] <=> trans-Oct-2-enoyl-[acp] + H2O (R04537, EC 4.2.1.59). Catalysed by 3-hydroxyacyl-[acyl-carrier protein] dehydratase / trans-2-decenoyl-[acyl-carrier protein] isomerase: Rsph17025_3936; 3-hydroxyacyl-[acyl-carrier-protein] dehydratase: Rsph17025_2144.
12) trans-Oct-2-enoyl-[acp] <=> Octanoyl-[acp]. Octanoyl-[acp] + NAD+ <=> trans-Oct-2-enoyl-[acp] + NADH + H+ (R04958, EC 1.3.1.9). Catalysed by enoyl-[acyl-carrier protein] reductase I: Rsph17025_1051, Rsph17025_3934, Rsph17025_2694. Alternatively: Octanoyl-[acp] + NADP+ <=> trans-Oct-2-enoyl-[acp] + NADPH + H+ (R04959, EC 1.3.1.10). Catalysed by enoyl-[acyl-carrier protein] reductase I: Rsph17025_1051, Rsph17025_3934, Rsph17025_2694.
13) Octanoyl-[acp] + Malonyl-[acyl-carrier protein] => 3-Oxodecanoyl-[acp]. Octanoyl-[acp] + Malonyl-[acyl-carrier protein] <=> 3-Oxodecanoyl-[acp] + CO2 + Acyl-carrier protein (R04960, EC 2.3.1.179, 2.3.1.41). Catalysed by 3-oxoacyl-[acyl-carrier-protein] synthase I: Rsph17025_3935; 3-oxoacyl-[acyl-carrier-protein] synthase II: Rsph17025_1071.
14) 3-Oxodecanoyl-[acp] <=> (3R)-3-Hydroxydecanoyl-[acyl-carrier protein]. (3R)-3-Hydroxydecanoyl-[acyl-carrier protein] + NADP+ <=> 3-Oxodecanoyl-[acp] + NADPH (R04534, EC 1.1.1.100). Catalysed by 3-oxoacyl-[acyl-carrier protein] reductase: Rsph17025_1985, Rsph17025_3894, Rsph17025_2057, Rsph17025_1069.
15) (3R)-3-Hydroxydecanoyl-[acyl-carrier protein] <=> trans-Dec-2-enoyl-[acp]. (3R)-3-Hydroxydecanoyl-[acyl-carrier protein] <=> trans-Dec-2-enoyl-[acp] + H2O (R04535, EC 4.2.1.59). Catalysed by 3-hydroxyacyl-[acyl-carrier protein] dehydratase / trans-2-decenoyl-[acyl-carrier protein] isomerase: Rsph17025_3936; 3-hydroxyacyl-[acyl-carrier-protein] dehydratase: Rsph17025_2144.
16) trans-Dec-2-enoyl-[acp] <=> Decanoyl-[acp]. Decanoyl-[acp] + NAD+ <=> trans-Dec-2-enoyl-[acp] + NADH + H+ (R04961, EC 1.3.1.9). Catalysed by enoyl-[acyl-carrier protein] reductase I: Rsph17025_1051, Rsph17025_3934, Rsph17025_2694. Alternatively: Decanoyl-[acp] + NADP+ <=> trans-Dec-2-enoyl-[acp] + NADPH + H+ (R04962, EC 1.3.1.10). Catalysed by enoyl-[acyl-carrier protein] reductase I: Rsph17025_1051, Rsph17025_3934, Rsph17025_2694.
17) Decanoyl-[acp] + Malonyl-[acyl-carrier protein] => 3-Oxododecanoyl-[acp]. Decanoyl-[acp] + Malonyl-[acyl-carrier protein] <=> 3-Oxododecanoyl-[acp] + CO2 + Acyl-carrier protein (R04963, EC 2.3.1.179, 2.3.1.41). Catalysed by 3-oxoacyl-[acyl-carrier-protein] synthase I: Rsph17025_3935; 3-oxoacyl-[acyl-carrier-protein] synthase II: Rsph17025_1071.
18) 3-Oxododecanoyl-[acp] <=> (3R)-3-Hydroxydodecanoyl-[acyl-carrier protein]. (3R)-3-Hydroxydodecanoyl-[acyl-carrier protein] + NADP+ <=> 3-Oxododecanoyl-[acp] + NADPH + H+ (R04964, EC 1.1.1.100). Catalysed by 3-oxoacyl-[acyl-carrier protein] reductase: Rsph17025_1985, Rsph17025_3894, Rsph17025_2057, Rsph17025_1069.
19) (3R)-3-Hydroxydodecanoyl-[acyl-carrier protein] <=> trans-Dodec-2-enoyl-[acp]. (3R)-3-Hydroxydodecanoyl-[acyl-carrier protein] <=> trans-Dodec-2-enoyl-[acp] + H2O (R04965, EC 4.2.1.59). Catalysed by 3-hydroxyacyl-[acyl-carrier protein] dehydratase / trans-2-decenoyl-[acyl-carrier protein] isomerase: Rsph17025_3936; 3-hydroxyacyl-[acyl-carrier-protein] dehydratase: Rsph17025_2144.
20) trans-Dodec-2-enoyl-[acp] <=> Dodecanoyl-[acyl-carrier protein]. Dodecanoyl-[acyl-carrier protein] + NAD+ <=> trans-Dodec-2-enoyl-[acp] + NADH + H+ (R04724, EC 1.3.1.9). Catalysed by enoyl-[acyl-carrier protein] reductase I: Rsph17025_1051, Rsph17025_3934, Rsph17025_2694. Alternatively: Dodecanoyl-[acyl-carrier protein] + NADP+ <=> trans-Dodec-2-enoyl-[acp] + NADPH + H+ (R04725, EC 1.3.1.10). Catalysed by enoyl-[acyl-carrier protein] reductase I: Rsph17025_1051, Rsph17025_3934, Rsph17025_2694.
21) Dodecanoyl-[acyl-carrier protein] + Malonyl-[acyl-carrier protein] => 3-Oxotetradecanoyl-[acp]. Dodecanoyl-[acyl-carrier protein] + Malonyl-[acyl-carrier protein] <=> 3-Oxotetradecanoyl-[acp] + CO2 + Acyl-carrier protein (R04726, EC 2.3.1.179, 2.3.1.41). Catalysed by 3-oxoacyl-[acyl-carrier-protein] synthase I: Rsph17025_3935; 3-oxoacyl-[acyl-carrier-protein] synthase II: Rsph17025_1071.
22) 3-Oxotetradecanoyl-[acp] <=> (3R)-3-Hydroxytetradecanoyl-[acyl-carrier protein]. (3R)-3-Hydroxytetradecanoyl-[acyl-carrier protein] + NADP+ <=> 3-Oxotetradecanoyl-[acp] + NADPH + H+ (R04566, EC 1.1.1.100). Catalysed by 3-oxoacyl-[acyl-carrier protein] reductase: Rsph17025_1985, Rsph17025_3894, Rsph17025_2057, Rsph17025_1069.
23) (3R)-3-Hydroxytetradecanoyl-[acyl-carrier protein] <=> trans-Tetradec-2-enoyl-[acp]. (3R)-3-Hydroxytetradecanoyl-[acyl-carrier protein] <=> trans-Tetradec-2-enoyl-[acp] + H2O (R04568, EC 4.2.1.59). Catalysed by 3-hydroxyacyl-[acyl-carrier protein] dehydratase / trans-2-decenoyl-[acyl-carrier protein] isomerase: Rsph17025_3936; 3-hydroxyacyl-[acyl-carrier-protein] dehydratase: Rsph17025_2144.
24) trans-Tetradec-2-enoyl-[acp] <=> Tetradecanoyl-[acp]. Tetradecanoyl-[acp] + NAD+ <=> trans-Tetradec-2-enoyl-[acp] + NADH + H+ (R04966, EC 1.3.1.9). Catalysed by enoyl-[acyl-carrier protein] reductase I: Rsph17025_1051, Rsph17025_3934, Rsph17025_2694. Alternatively: Tetradecanoyl-[acp] + NADP+ <=> trans-Tetradec-2-enoyl-[acp] + NADPH + H+ (R04967, EC 1.3.1.10). Catalysed by enoyl-[acyl-carrier protein] reductase I: Rsph17025_1051, Rsph17025_3934, Rsph17025_2694.
25) Tetradecanoyl-[acp] + Malonyl-[acyl-carrier protein] => 3-Oxohexadecanoyl-[acp]. Tetradecanoyl-[acp] + Malonyl-[acyl-carrier protein] <=> 3-Oxohexadecanoyl-[acp] + CO2 + Acyl-carrier protein (R04968, EC 2.3.1.179, 2.3.1.41). Catalysed by 3-oxoacyl-[acyl-carrier-protein] synthase I: Rsph17025_3935; 3-oxoacyl-[acyl-carrier-protein] synthase II: Rsph17025_1071.
26) 3-Oxohexadecanoyl-[acp] <=> (3R)-3-Hydroxypalmitoyl-[acyl-carrier protein]. (3R)-3-Hydroxypalmitoyl-[acyl-carrier protein] + NADP+ <=> 3-Oxohexadecanoyl-[acp] + NADPH + H+ (R04543, EC 1.1.1.100). Catalysed by 3-oxoacyl-[acyl-carrier protein] reductase: Rsph17025_1985, Rsph17025_3894, Rsph17025_2057, Rsph17025_1069.
27) (3R)-3-Hydroxypalmitoyl-[acyl-carrier protein] <=> trans-Hexadec-2-enoyl-[acp]. (3R)-3-Hydroxypalmitoyl-[acyl-carrier protein] <=> trans-Hexadec-2-enoyl-[acp] + H2O (R04544, EC 4.2.1.59). Catalysed by 3-hydroxyacyl-[acyl-carrier protein] dehydratase / trans-2-decenoyl-[acyl-carrier protein] isomerase: Rsph17025_3936; 3-hydroxyacyl-[acyl-carrier-protein] dehydratase: Rsph17025_2144.
28) trans-Hexadec-2-enoyl-[acp] <=> Hexadecanoyl-[acp]. Hexadecanoyl-[acp] + NAD+ <=> trans-Hexadec-2-enoyl-[acp] + NADH + H+ (R04969, EC 1.3.1.9). Catalysed by enoyl-[acyl-carrier protein] reductase I: Rsph17025_1051, Rsph17025_3934, Rsph17025_2694. Alternatively: Hexadecanoyl-[acp] + NADP+ <=> trans-Hexadec-2-enoyl-[acp] + NADPH + H+ (R04970, EC 1.3.1.10). Catalysed by enoyl-[acyl-carrier protein] reductase I: Rsph17025_1051, Rsph17025_3934, Rsph17025_2694.

Reaction sequence 2 (genes listed for only part of it)
1) Acetyl-CoA <=> Malonyl-CoA. ATP + Acetyl-CoA + HCO3- <=> ADP + Orthophosphate + Malonyl-CoA (R00742, EC 6.4.1.2). Catalysed by acetyl-CoA carboxylase, biotin carboxylase subunit: Rsph17025_1454; acetyl-CoA carboxylase carboxyl transferase subunit alpha: Rsph17025_2479; acetyl-CoA carboxylase carboxyl transferase subunit beta: Rsph17025_2986; acetyl-CoA carboxylase biotin carboxyl carrier protein: Rsph17025_1455.
2) Malonyl-CoA => Malonyl-[acyl-carrier protein]. Malonyl-CoA + Acyl-carrier protein <=> CoA + Malonyl-[acyl-carrier protein] (R01626, EC 2.3.1.39). Catalysed by [acyl-carrier-protein] S-malonyltransferase: Rsph17025_1221.
3) From the substrate of step 1: Acetyl-CoA => Acetyl-[acyl-carrier protein]. Reaction R01624. No gene is listed for this step.
4) Acetyl-[acyl-carrier protein] + Malonyl-[acyl-carrier protein] => Acetoacetyl-[acp]. Reaction R04355 (Rsph17025_3935, Rsph17025_1071), as in step 1 of reaction sequence 1.
Alternative to steps 3-4: Acetyl-CoA + Malonyl-[acyl-carrier protein] => Acetoacetyl-[acp]. Acetyl-CoA + Malonyl-[acyl-carrier protein] <=> Acetoacetyl-[acp] + CoA + CO2 (R10707, EC 2.3.1.180). Catalysed by 3-oxoacyl-[acyl-carrier-protein] synthase III: Rsph17025_1912.

Further reactions
Hexadecanoic acid => Palmitoyl-CoA. ATP + Hexadecanoic acid + CoA <=> AMP + Palmitoyl-CoA + Diphosphate (R01280, EC 6.2.1.3). Catalysed by long-chain-fatty-acid---CoA ligase: Rsph17025_2217, Rsph17025_2837.
Acyl-[acyl-carrier protein] + Malonyl-[acyl-carrier protein] => 3-Oxoacyl-[acyl-carrier protein]. Acyl-[acyl-carrier protein] + Malonyl-[acyl-carrier protein] <=> 3-Oxoacyl-[acyl-carrier protein] + CO2 + Acyl-carrier protein (R02768, EC 2.3.1.179, 2.3.1.41). Catalysed by 3-oxoacyl-[acyl-carrier-protein] synthase I: Rsph17025_3935; 3-oxoacyl-[acyl-carrier-protein] synthase II: Rsph17025_1071.
3-Oxoacyl-[acyl-carrier protein] <=> (3R)-3-Hydroxyacyl-[acyl-carrier protein]. (3R)-3-Hydroxyacyl-[acyl-carrier protein] + NADP+ <=> 3-Oxoacyl-[acyl-carrier protein] + NADPH + H+ (R02767, EC 1.1.1.100). Catalysed by 3-oxoacyl-[acyl-carrier protein] reductase: Rsph17025_1985, Rsph17025_3894, Rsph17025_2057, Rsph17025_1069.
(3R)-3-Hydroxyacyl-[acyl-carrier protein] <=> trans-2,3-Dehydroacyl-[acyl-carrier protein]. (3R)-3-Hydroxyacyl-[acyl-carrier protein] <=> trans-2,3-Dehydroacyl-[acyl-carrier protein] + H2O (R10208, EC 4.2.1.59). Catalysed by 3-hydroxyacyl-[acyl-carrier protein] dehydratase / trans-2-decenoyl-[acyl-carrier protein] isomerase: Rsph17025_3936; 3-hydroxyacyl-[acyl-carrier-protein] dehydratase: Rsph17025_2144.
trans-2,3-Dehydroacyl-[acyl-carrier protein] <=> Acyl-[acyl-carrier protein]. Acyl-[acyl-carrier protein] + NAD+ <=> trans-2,3-Dehydroacyl-[acyl-carrier protein] + NADH + H+ (R01403, EC 1.3.1.9). Catalysed by enoyl-[acyl-carrier protein] reductase I: Rsph17025_1051, Rsph17025_3934, Rsph17025_2694.
trans-2,3-Dehydroacyl-[acyl-carrier protein] <=> Acyl-[acyl-carrier protein]. Acyl-[acyl-carrier protein] + NADP+ <=> trans-2,3-Dehydroacyl-[acyl-carrier protein] + NADPH + H+ (R01404, EC 1.3.1.10). Catalysed by enoyl-[acyl-carrier protein] reductase I: Rsph17025_1051, Rsph17025_3934, Rsph17025_2694.
Hexadecanoyl-[acp] + Malonyl-[acyl-carrier protein] => 3-Oxostearoyl-[acp]. Hexadecanoyl-[acp] + Malonyl-[acyl-carrier protein] <=> 3-Oxostearoyl-[acp] + Acyl-carrier protein + CO2 (R07762, EC 2.3.1.179, 2.3.1.41). Catalysed by 3-oxoacyl-[acyl-carrier-protein] synthase I: Rsph17025_3935; 3-oxoacyl-[acyl-carrier-protein] synthase II: Rsph17025_1071.
3-Oxostearoyl-[acp] <=> (3R)-3-Hydroxyoctadecanoyl-[acyl-carrier protein]. 3-Oxostearoyl-[acp] + NADPH + H+ <=> (3R)-3-Hydroxyoctadecanoyl-[acyl-carrier protein] + NADP+ (R07763, EC 1.1.1.100). Catalysed by 3-oxoacyl-[acyl-carrier protein] reductase: Rsph17025_1985, Rsph17025_3894, Rsph17025_2057, Rsph17025_1069.
(3R)-3-Hydroxyoctadecanoyl-[acyl-carrier protein] <=> (2E)-Octadecenoyl-[acp]. (3R)-3-Hydroxyoctadecanoyl-[acyl-carrier protein] <=> (2E)-Octadecenoyl-[acp] + H2O (R07764, EC 2.3.1.-, 4.2.1.-). Catalysed by 3-hydroxyacyl-[acyl-carrier-protein] dehydratase: Rsph17025_2144.
(2E)-Octadecenoyl-[acp] <=> Octadecanoyl-[acyl-carrier protein]. (2E)-Octadecenoyl-[acp] + NADH + H+ <=> Octadecanoyl-[acyl-carrier protein] + NAD+ (R07765, EC 1.3.1.9). Catalysed by enoyl-[acyl-carrier protein] reductase I: Rsph17025_1051, Rsph17025_3934, Rsph17025_2694.
trans-Dec-2-enoyl-[acp] <=> cis-Dec-3-enoyl-[acp] (R07639, EC 5.3.3.14). Catalysed by 3-hydroxyacyl-[acyl-carrier protein] dehydratase / trans-2-decenoyl-[acyl-carrier protein] isomerase: Rsph17025_3936.
Long-chain fatty acid => Long-chain acyl-CoA. ATP + Long-chain fatty acid + CoA <=> AMP + Diphosphate + Long-chain acyl-CoA (R00390, EC 6.2.1.3). Catalysed by long-chain-fatty-acid---CoA ligase: Rsph17025_2217, Rsph17025_2837.

Other genes on the map
Rsph17025_1070: acyl carrier protein [K02078]
Rsph17025_1037: phosphopantetheine-binding [K02078]
Rsph17025_3440: hypothetical protein [K02078]

This pathway is Fatty acid biosynthesis - Cereibacter sphaeroides ATCC 17025.
KEGG pathway rsq00061
Class: Metabolism > Lipid metabolism

Modules complete in this genome
beta-Oxidation, acyl-CoA synthesis (M00086)
Fatty acid biosynthesis, initiation (M00082)
Fatty acid biosynthesis, elongation (M00083)
